Pyruvate metabolism in Bacteroides vulgatus ERR1022358
Subsystem of AGORA2 Bacteroides vulgatus ERR1022358, a genome-scale metabolic model of Bacteroides vulgatus ERR1022358, version 2.01. It holds 14 reactions and 16 genes.

reaction | equation | compartment | EC | gene rule | PMID
ACKr: acetate kinase | Acetate + ATP <=> Acetyl phosphate + ADP | cytosol | 2.7.2.1 | ERR1022358.contigs.RAST.CDS.1197 | -
PTAr: phosphotransacetylase | Acetyl-CoA + phosphate <=> Acetyl phosphate + CoA | cytosol | 2.3.1.8 | ERR1022358.contigs.RAST.CDS.1196 | -
ALCD19: alcohol dehydrogenase (glycerol) | D-Glyceraldehyde + H+ + NADH <=> Glycerol + NAD+ | cytosol | 1.1.1.1 | ERR1022358.contigs.RAST.CDS.3767 | -
ALCD4: alcohol dehydrogenase (butanol) | butanol + NAD+ <=> Butanal + H+ + NADH | cytosol | 1.1.1.- | unknown gene and ERR1022358.contigs.RAST.CDS.3860 | -
D_LACD: D-Lactate dehydrogenase irreversible | 2 Ferricytochrome c + D-lactate => 2 Ferrocytochrome C + 2 H+ + Pyruvate | cytosol | 1.1.2.4, 1.1.2.5 | ERR1022358.contigs.RAST.CDS.2492 | -
LDH_D: D-Lactate Dehydrogenase | D-lactate + NAD+ <=> H+ + NADH + Pyruvate | cytosol | 1.1.1.28 | ERR1022358.contigs.RAST.CDS.2492 | -
PFL: pyruvate formate lyase | CoA + Pyruvate => Acetyl-CoA + Formate | cytosol | 2.3.1.54 | (ERR1022358.contigs.RAST.CDS.1203 or ERR1022358.contigs.RAST.CDS.679) or (ERR1022358.contigs.RAST.CDS.680 or ERR1022358.contigs.RAST.CDS.1204) | -
ACCOACL: Acetyl-CoA:carbon-dioxide ligase (ADP-forming) | Acetyl-CoA + Carboxybiotin-carboxyl-carrier protein => Holocarboxylase (biotin covalent bound to Lys residue of apoC) + Malonyl-CoA | cytosol | 6.4.1.2 | (ERR1022358.contigs.RAST.CDS.924 or ERR1022358.contigs.RAST.CDS.459) and (ERR1022358.contigs.RAST.CDS.459 or ERR1022358.contigs.RAST.CDS.924) | -
POR4: Pyruvate-flavodoxin oxidoreductase (EC 1.2.7.-) | Acetyl-CoA + CO2 + Reduced ferredoxin <=> CoA + Oxidized ferredoxin + H+ + Pyruvate | cytosol | 1.2.7.1 | ERR1022358.contigs.RAST.CDS.1008 | -
LCADi: Lactaldehyde Dehydrogenase | H2O + (S)-lactaldehyde + NAD+ => 2 H+ + L-lactate + NADH | cytosol | 1.2.1.22 | ERR1022358.contigs.RAST.CDS.4081 | -
LDH_D2: D-lactate dehydrogenase | D-lactate + Ubiquinone-8 => Pyruvate + Ubiquinol-8 | cytosol | 1.1.2.4 | ERR1022358.contigs.RAST.CDS.2492 | -
ME2: Malic Enzyme (NADP) | L-malate + NADP+ => CO2 + NADPH + Pyruvate | cytosol | 1.1.1.40 | ERR1022358.contigs.RAST.CDS.807 | -
MGSA: Methylglyoxal Synthase | Dihydroxyacetone phosphate => methylglyoxal + phosphate | cytosol | 4.2.3.3 | ERR1022358.contigs.RAST.CDS.2790 | -
LGTHL: Lactoylglutathione Lyase | Reduced glutathione + methylglyoxal => (R)-S-lactoylglutathionate(1-) | cytosol | 4.4.1.5 | ERR1022358.contigs.RAST.CDS.516 | -